Model Exported from COBRA Toolbox (emilpaulitz/PCM): MetaCyc:L-proline biosynthesis III (from L-ornithine)
Organism: an organism or community that the file does not name
4 reactions.

- alpha-Ketoglutarate, 2-Oxoglutarate + L-Ornithine + H+, proton -> Glutamate + L-glutamic in the chloroplast. L-ornithine:2-oxo-acid aminotransferase, no gene assigned. Evidence and GPR from Uniprot or BRENDA
- Glutamate + L-glutamic -> alpha-Ketoglutarate, 2-Oxoglutarate + L-Ornithine + H+, proton in the chloroplast. L-ornithine:2-oxo-acid aminotransferase (reversible), no gene assigned. Evidence and GPR from Uniprot or BRENDA
- H2O, water + H+, proton + (S)-1-pyrroline-5-carboxylate -> L-glutamic in the chloroplast. (spontaneous) (reversible), no gene assigned.
- L-glutamic -> H2O, water + H+, proton + (S)-1-pyrroline-5-carboxylate in the chloroplast. (spontaneous), no gene assigned.